One carbon pool by folate in Streptococcus salivarius
Subsystem of 1316413.3 (emmamglass/PATHGENN), a genome-scale metabolic model of Streptococcus salivarius. It holds 14 reactions and 11 genes.
The model file names no subsystems; reactions are grouped by the subsystem or pathway that their identifiers have in BiGG, VMH, KEGG or MetaCyc, so a group may be only a fragment of its pathway.
The model names genes by KEGG entries, such as stj:SALIVA_1905. These are probably homologs, not this organism's own genes.

- 5-Formyltetrahydrofolate + ATP => ADP + Phosphate + 5-10-Methenyltetrahydrofolate in the cytosol. 5-Formyltetrahydrofolate Cyclo-Ligase (EC 6.3.3.2), encoded by stj:SALIVA_1905 or lki:LKI_09915.
- 2 H+ + Tetrahydrofolate + N-Formyl-GAR <=> 5-10-Methenyltetrahydrofolate + H2O + GAR in the cytosol. N2-Formyl-N1-(5-phospho-D-ribosyl)glycinamide formyltransferase (EC 2.1.2.2), encoded by stf:Ssal_02137 or stc:str0034.
- H+ + 10-Formyltetrahydrofolate <=> H2O + 5-10-Methenyltetrahydrofolate in the cytosol. Methenyltetrahydrofolate Cyclohydrolase (EC 3.5.4.9), encoded by ssah:HSISS4_00530.
- NADPH + 5-10-Methenyltetrahydrofolate <=> NADP + 5-10-Methylenetetrahydrofolate in the cytosol. Methylenetetrahydrofolate Dehydrogenase (Nadp+) (EC 1.5.1.5), encoded by ssah:HSISS4_00530.
- NADH + H+ + 5-10-Methylenetetrahydrofolate <=> NAD + 5-Methyltetrahydrofolate in the cytosol. 5-Methyltetrahydrofolate:Nad+ Oxidoreductase (EC 1.5.1.20), encoded by ssah:HSISS4_01103.
- NADPH + H+ + 5-10-Methylenetetrahydrofolate <=> NADP + 5-Methyltetrahydrofolate in the cytosol. 5,10-methylenetetrahydrofolate reductase (FADH)-(NADP) (EC 1.5.1.20), encoded by ssah:HSISS4_01103.
- 10-Formyltetrahydrofolate + L-Methionyl-tRNA <=> Tetrahydrofolate + N-Formylmethionyl-tRNA + H+ in the cytosol. 10-Formyltetrahydrofolate:L-methionyl-tRNA N-formyltransferase (EC 2.1.2.9), encoded by stj:SALIVA_1503 or eat:EAT1b_2867 or thep:DYI95_004580.
- Folate + 2 NADPH + 2 H+ <=> 2 NADP + Tetrahydrofolate in the cytosol. 5,6,7,8-Tetrahydrofolate:Nadp+ Oxidoreductase (EC 1.5.1.3), encoded by ssah:HSISS4_00498.
- NADP + Tetrahydrofolate <=> NADPH + H+ + Dihydrofolate in the cytosol. 5,6,7,8-tetrahydrofolate:NADP+ oxidoreductase (EC 1.5.1.3), encoded by ssah:HSISS4_00498.
- NAD + Dihydrofolate <=> NADH + H+ + Folate in the cytosol. Dihydrofolate:NAD+ oxidoreductase (EC 1.5.1.3), encoded by ssah:HSISS4_00498.
- 2 NAD + Tetrahydrofolate <=> 2 NADH + 2 H+ + Folate in the cytosol. 5,6,7,8-Tetrahydrofolate:NAD+ oxidoreductase (EC 1.5.1.3), encoded by ssah:HSISS4_00498.
- NADP + Dihydrofolate <=> NADPH + H+ + Folate in the cytosol. Dihydrofolate:NADP+ oxidoreductase (EC 1.5.1.3), encoded by ssah:HSISS4_00498.
- NADH + H+ + Dihydrofolate <=> NAD + Tetrahydrofolate in the cytosol. 5,6,7,8-Tetrahydrofolate:NAD+ oxidoreductase (EC 1.5.1.3), encoded by ssah:HSISS4_00498.
- ATP + Formate + Tetrahydrofolate <=> ADP + Phosphate + 10-Formyltetrahydrofolate in the cytosol. Formate--Tetrahydrofolate Ligase (EC 6.3.4.3), encoded by ssah:HSISS4_01098.

Genes: stj:SALIVA_1503, eat:EAT1b_2867, thep:DYI95_004580, stf:Ssal_02137, stc:str0034, ssah:HSISS4_00498, ssah:HSISS4_01103, stj:SALIVA_1905, lki:LKI_09915, ssah:HSISS4_01098, ssah:HSISS4_00530